Riboflavin metabolism in Lactiplantibacillus plantarum
Subsystem of Lactobacillus plantarum strain LZ206 (Tjmoutinho/Lactobacillus), a genome-scale metabolic model of Lactiplantibacillus plantarum. It holds 8 reactions and 6 genes.
The model file names no subsystems; reactions are grouped by the subsystem or pathway that their identifiers have in BiGG, VMH, KEGG or MetaCyc, so a group may be only a fragment of its pathway.

- D-Ribulose5-phosphate -> Formate + H+ + 3-4-dihydroxy-2-butanone4-phosphate in the cytosol. D-ribulose 5-phosphate formate-lyase (L-3,4-dihydroxybutan-2-one 4-phosphate-forming) (EC 4.1.99.12), encoded by 1590_._265_._peg_._1279 and 1590_._265_._peg_._1279.
- 4--1-D-Ribitylamino-5-aminouracil + 3-4-dihydroxy-2-butanone4-phosphate <-> 2 H2O + Phosphate + H+ + 6-7-Dimethyl-8--1-D-ribityllumazine in the cytosol. 5-amino-6-(D-ribitylamino)uracil butanedionetransferase (EC 2.5.1.78), encoded by 1590_._265_._peg_._1278.
- H+ + 2 6-7-Dimethyl-8--1-D-ribityllumazine -> Riboflavin + 4--1-D-Ribitylamino-5-aminouracil in the cytosol. 6,7-Dimethyl-8-(1-D-ribityl)lumazine:6,7-dimethyl-8-(1-D-ribityl)lumazine 2,3-butanediyltransferase (EC 2.5.1.9), encoded by 1590_._265_._peg_._1280.
- ATP + Riboflavin <-> ADP + FMN + H+ in the cytosol. ATP:riboflavin 5'-phosphotransferase (EC 2.7.1.26), encoded by (1590_._265_._peg_._1823 or 1590_._265_._peg_._764) and (1590_._265_._peg_._1823 or 1590_._265_._peg_._764).
- ATP + FMN -> PPi + FAD in the cytosol. ATP:FMN adenylyltransferase (EC 2.7.7.2), encoded by (1590_._265_._peg_._1823 or 1590_._265_._peg_._764) and (1590_._265_._peg_._1823 or 1590_._265_._peg_._764).
- 3 H2O + GTP -> PPi + Formate + 3 H+ + 2,5-Diamino-6-(5'-phosphoribosylamino)-4-pyrimidineone in the cytosol. GTP 7,8-8,9-dihydrolase (diphosphate-forming) (EC 3.5.4.25), encoded by 1590_._265_._peg_._1279.
- H2O + H+ + 2,5-Diamino-6-(5'-phosphoribosylamino)-4-pyrimidineone -> NH3 + 5-Amino-6--5-phosphoribosylaminouracil in the cytosol. 2,5-Diamino-6-hydroxy-4-(5-phosphoribosylamino)-pyrimidine 2-aminohydrolase (EC 3.5.4.26), encoded by 1590_._265_._peg_._1282 and 1590_._265_._peg_._1282.
- NADP + 5-Amino-6--5-phosphoribitylaminouracil <-> NADPH + H+ + 5-Amino-6--5-phosphoribosylaminouracil in the cytosol. 5-amino-6-(5-phosphoribitylamino)uracil:NADP+ 1'-oxidoreductase (EC 1.1.1.193), encoded by 1590_._265_._peg_._1282 or 1590_._265_._peg_._1282.

Genes: 1590_._265_._peg_._1279, 1590_._265_._peg_._1823, 1590_._265_._peg_._764, 1590_._265_._peg_._1278, 1590_._265_._peg_._1280, 1590_._265_._peg_._1282